One subsystem of 29391.22 (emmamglass/PATHGENN), a genome-scale metabolic model of Gemella morbillorum: 5 reactions and 3 genes.
The model file names no subsystems; reactions are grouped by the subsystem or pathway that their identifiers have in BiGG, VMH, KEGG or MetaCyc, so a group may be only a fragment of its pathway.
The model names genes by KEGG entries, such as rha:RHA1_ro09085. These are probably homologs, not this organism's own genes.

- (+)-Limonene + NADPH + O2 + H+ → Limonene oxide + H2O + NADP in the cytosol. limonene,NADPH:oxygen oxidoreductase (EC 1.14.13.107), encoded by rha:RHA1_ro09085 or mid:MIP_03607.
- Limonene + NADH + O2 + H+ → (4S)-Limonene-1,2-epoxide + H2O + NAD in the cytosol. (S)-limonene,NADH:oxygen oxidoreductase (EC 1.14.13.107), encoded by rha:RHA1_ro09085 or mid:MIP_03607.
- NADH + O2 + H+ + (+)-Limonene → H2O + NAD + Limonene oxide in the cytosol. Limonene 1,2-Monooxygenase (EC 1.14.13.107), encoded by rha:RHA1_ro09085 or mid:MIP_03607.
- NADPH + O2 + H+ + Limonene → H2O + NADP + (4S)-Limonene-1,2-epoxide in the cytosol. (S)-limonene,NADPH:oxygen oxidoreductase (EC 1.14.13.107), encoded by rha:RHA1_ro09085 or mid:MIP_03607.
- Perillaldehyde + H2O + NAD ⇌ Perillic acid + NADH + 2 H+ in the cytosol. Aldehyde:NAD+ oxidoreductase (EC 1.2.1.3), encoded by gmo:NCTC11323_00755.

Genes: rha:RHA1_ro09085, mid:MIP_03607, gmo:NCTC11323_00755

Subsystem: Limonene and pinene degradation